One subsystem of B_producta (DriesClose/Validation-PaRMMoSaHN), a genome-scale metabolic model of an organism or community that the file does not name: 3 reactions and 10 genes.

reaction | equation | compartment | EC | gene rule | PMID
L-histidine ammonia-lyase (urocanate-forming) | L-Histidine → NH3 + Urocanate | cytosol | 4.3.1.3 | OCPOBL_01410 or OCPOBL_11420 or OCPOBL_11455 or OCPOBL_11550 or OCPOBL_14640 or OCPOBL_25810 | -
4,5-Dihydro-4-oxo-5-imidazolepropanoate hydro-lyase | H2O + Urocanate → H+ + 4-Imidazolone-5-propanoate | cytosol | 4.2.1.49 | OCPOBL_01395 or OCPOBL_11375 or OCPOBL_11525 | -
4-imidazolone-5-propanoate amidohydrolase | H2O + H+ + 4-Imidazolone-5-propanoate → N-Formimino-L-glutamate | cytosol | 3.5.2.7 | OCPOBL_11370 | -

Subsystem: L-histidine degradation II